2045440.0 (lanl/friendlyNets), a genome-scale metabolic model of Bifidobacterium felsineum: subsystems with one or two reactions
The model file names no subsystems; reactions are grouped by the subsystem or pathway that their identifiers have in BiGG, VMH, KEGG or MetaCyc, so a group may be only a fragment of its pathway.

1. S-ribosylhomocysteine lyase, EC 4.4.1.21
   S-Ribosylhomocysteine -> Homocysteine + 4-5-dihydroxy-2-3-pentanedione  (cytosol)
   Genes: WP_033889558.1
Subsystem: S-adenosyl-L-methionine cycle I

1. diphosphate phosphohydrolase, EC 3.6.1.1
   H2O + PPi -> 2 Phosphate + H+  (cytosol)
   Genes: WP_100493365.1
Subsystem: (aminomethyl)phosphonate degradation

1. ATP:acetate phosphotransferase, EC 2.7.2.1, 2.7.2.15
   Acetate + ATP <-> Acetylphosphate + ADP  (cytosol)
   Genes: WP_100494209.1
2. acetyl-CoA:phosphate acetyltransferase, EC 2.3.1.8
   Phosphate + Acetyl-CoA <-> CoA + Acetylphosphate  (cytosol)
   Genes: WP_100494208.1
Subsystem: Taurine and hypotaurine metabolism

1. 1D-myo-Inositol 1-phosphate phosphohydrolase, EC 3.1.3.25
   Inositol 1-phosphate + H2O -> L-Inositol + Phosphate  (cytosol)
   Genes: WP_100493614.1
2. 1D-myo-Inositol 4-phosphate phosphohydrolase, EC 3.1.3.25
   Inositol 4-phosphate + H2O -> Phosphate + L-Inositol  (cytosol)
   Genes: WP_100493614.1
Subsystem: Inositol phosphate metabolism

1. (S)-3-Hydroxybutanoyl-CoA:NAD+ oxidoreductase, EC 1.1.1.211, 1.1.1.35
   (S)-3-Hydroxybutyryl-CoA + NAD <-> Acetoacetyl-CoA + NADH + H+  (cytosol)
   Genes: WP_100494546.1
Subsystem: Fatty Acid Degradation

1. lauroyl-CoA hydrolase, EC 3.1.2.2
   Lauroyl-CoA + H2O -> CoA + H+ + ddca  (cytosol)
   Genes: WP_100493541.1
Subsystem: sporopollenin precursors biosynthesis

1. D-Fructose-1,6-bisphosphate 1-phosphohydrolase, EC 3.1.3.11
   D-fructose-1,6-bisphosphate + H2O -> D-fructose-6-phosphate + Phosphate  (cytosol)
   Genes: WP_165773830.1
2. D-fructose-1,6-bisphosphate D-glyceraldehyde-3-phosphate-lyase (glycerone-phosphate-forming), EC 4.1.2.13
   D-fructose-1,6-bisphosphate <-> Glycerone-phosphate + Glyceraldehyde3-phosphate  (cytosol)
   Genes: WP_100493246.1
Subsystem: Methane metabolism

1. (2-Aminoethyl)phosphonate:pyruvate aminotransferase, EC 2.6.1.37
   Ciliatine + Pyruvate <-> L-Alanine + Phosphonoacetaldehyde  (cytosol)
   Genes: WP_100494458.1
2. 2-Phosphonoacetaldehyde phosphonohydrolase, EC 3.11.1.1
   Phosphonoacetaldehyde + H2O -> Phosphate + H+ + Acetaldehyde  (cytosol)
   Genes: WP_100494459.1
Subsystem: Phosphonate and phosphinate metabolism

1. 2-dehydro-D-gluconate:NADP+ 2-oxidoreductase, EC 1.1.1.274
   2-Dehydro-D-gluconate + NADP <-> 2,5-diketo-D-gluconate + NADPH + H+  (cytosol)
   Genes: WP_240542316.1
Subsystem: ketogluconate metabolism

1. L-Aspartate-4-semialdehyde hydro-lyase (adding pyruvate and cyclizing), EC 4.2.1.52
   L-Aspartate4-semialdehyde + Pyruvate -> Dihydrodipicolinate + 2 H2O + H+  (cytosol)
   Genes: WP_100494495.1
Subsystem: L-lysine biosynthesis I

1. glycerol transport in/out via diffusion reversible
   Glycerol [cytosol] <-> Glycerol [extracellular space]
   Genes: WP_100493344.1
Subsystem: glycerol degradation I

1. ATP:riboflavin 5'-phosphotransferase, EC 2.7.1.26
   Riboflavin + ATP -> FMN + ADP + H+  (cytosol)
   Genes: WP_100493488.1
2. ATP:FMN adenylyltransferase, EC 2.7.7.2
   ATP + FMN -> PPi + FAD  (cytosol)
   Genes: WP_100493488.1
Subsystem: Riboflavin metabolism

1. Acylamide aminohydrolase, EC 3.5.1.4
   Benzamide + H2O -> Benzoate + NH3  (cytosol)
   Genes: WP_100494060.1
2. 4-Nitrophenyl phosphate phosphohydrolase, EC 3.1.3.1, 3.1.3.2, 3.1.3.41
   4-Nitrophenyl phosphate + H2O -> PNP + Phosphate  (cytosol)
   Genes: WP_100494885.1
Subsystem: Aminobenzoate degradation

1. ATP:lipoate adenylyltransferase, EC 2.7.7.63
   Lipoate + ATP -> Lipoyl-AMP + PPi  (cytosol)
   Genes: WP_100494518.1
2. ATP:lipoate adenylyltransferase, EC 2.7.7.63
   (R)-Lipoic acid + ATP -> PPi + Lipoyl-AMP  (cytosol)
   Genes: WP_100494518.1
Subsystem: Lipoic acid metabolism

1. carbonate hydro-lyase (carbon-dioxide-forming), EC 4.2.1.1
   H+ + H2CO3 <-> H2O + CO2  (cytosol)
   Genes: WP_100493702.1
2. carbamate hydro-lyase, EC 3.5.1.110, 4.2.1.104
   Carbamate + 2 H+ -> CO2 + NH3  (cytosol)
Subsystem: Nitrogen metabolism

1. L-Proline:tRNA(Pro) ligase (AMP-forming), EC 6.1.1.15
   tRNA(Pro) + ATP + L-Proline -> L-Prolyl-tRNA(Pro) + PPi + AMP + 2 H+  (cytosol)
   Genes: WP_165773709.1
Subsystem: Aminoacyl-tRNA biosynthesis

1. Phosphoenolpyruvate:glycerone phosphotransferase, EC 2.7.1.121
   Phosphoenolpyruvate + Glycerone <-> Pyruvate + Glycerone-phosphate  (cytosol)
   Genes: WP_100494379.1
Subsystem: glycerol degradation V

1. L-cysteinylglycine dipeptidase, EC 3.4.11.1, 3.4.11.2, 3.4.11.23
   H2O + Cys-Gly <-> Glycine + L-Cysteine  (cytosol)
   Genes: WP_100494493.1 or WP_033891369.1
Subsystem: Glutathione metabolism

1. rxn11040, EC 1.1.1.343, 1.1.1.44
   6-Phospho-D-gluconate + NAD -> NADH + CO2 + D-Ribulose5-phosphate  (cytosol)
   Genes: WP_100493320.1 or WP_100493190.1
Subsystem: heterolactic fermentation

1. F(1)-ATPase, EC 3.6.3.14, 7.1.2.2
   ADP [cytosol] + Phosphate [cytosol] + 4 H+ [extracellular space] <-> H2O [cytosol] + ATP [cytosol] + 3 H+ [cytosol]
   Genes: WP_100493370.1 or WP_033890627.1 or WP_033890625.1 or (WP_100493371.1 and WP_100493374.1 and WP_100493373.1 and WP_100493375.1 and WP_100493372.1)
Subsystem: ATP biosynthesis

1. 4-fumarylacetoacetate fumarylhydrolase, EC 3.7.1.2
   Acetoacetate + H+ + Fumarate <-> Fumarylacetoacetate + H2O  (cytosol)
   Genes: WP_033889922.1
Subsystem: Tyrosine metabolism

1. alanine racemase, EC 5.1.1.1
   L-Alanine <-> D-Alanine  (cytosol)
   Genes: WP_100494465.1
2. D-AlanineD-Alanine ligase (ADP-forming), EC 6.3.2.4
   ATP + 2 D-Alanine -> ADP + Phosphate + H+ + Ala-Ala  (cytosol)
   Genes: WP_100493385.1
Subsystem: D-Alanine metabolism

1. D-lactate dehydrogenase, EC 1.1.-.-, 1.1.2.4, 1.1.5.-
   D-Lactate + Ubiquinone-8 -> Pyruvate + Ubiquinol-8  (cytosol)
   Genes: WP_100494343.1
Subsystem: superpathway of methylglyoxal degradation

1. Stearoyl-CoA hydrolase, EC 3.1.2.2
   strcoa + H2O -> CoA + H+ + ocdca  (cytosol)
   Genes: WP_100493541.1
Subsystem: Biosynthesis of unsaturated fatty acids

1. adenosine 3',5'-bisphosphate,sulfite:oxidized-thioredoxin oxidoreductase (3'-phosphoadenosine-5'-phosphosulfate -forming), EC 1.8.4.8
   3-phosphoadenylylsulfate + trdrd -> Adenosine 3-5-bisphosphate + H+ + Sulfite + trdox  (cytosol)
   Genes: WP_100494527.1
Subsystem: Sulfur metabolism

1. UDP-N-acetyl-D-glucosamine:undecaprenyl-phosphate N-acetyl-D-glucosamine phosphotransferase, EC 2.7.8.33
   UDP-N-acetylglucosamine + Undecaprenylphosphate <-> Undecaprenyl diphospho N-acetyl-glucosamine + UMP  (cytosol)
   Genes: WP_243387573.1
Subsystem: enterobacterial common antigen biosynthesis

1. (S)-Hydroxyhexanoyl-CoA:NAD+ oxidoreductase, EC 1.1.1.211, 1.1.1.35
   (S)-Hydroxyhexanoyl-CoA + NAD <-> 3-Oxohexanoyl-CoA + NADH + H+  (cytosol)
   Genes: WP_100494546.1
2. Palmitoyl-CoA hydrolase, EC 3.1.2.2, 3.1.2.22
   H2O + Palmitoyl-CoA -> CoA + H+ + Palmitate  (cytosol)
   Genes: WP_100493541.1
Subsystem: Fatty acid elongation

1. fumarate reductase complex (i.e. FRD, involved in anaerobic respiration, repressed in aerobic respiration), EC 1.3.5.1, 1.3.99.1
   Succinate + Ubiquinone-8 <-> Fumarate + Ubiquinol-8  (cytosol)
   Genes: WP_100494742.1 or WP_100494178.1 or WP_100494177.1
Subsystem: aerobic respiration I (cytochrome c)

1. 2-Phosphoglycolate phosphohydrolase, EC 3.1.3.18
   2-Phosphoglycolate + H2O -> Glycolate + Phosphate  (cytosol)
   Genes: WP_100493964.1
Subsystem: Glyoxylate and dicarboxylate metabolism

1. 4-Carboxymuconolactone carboxy-lyase, EC 4.1.1.44
   4-Carboxymuconolactone + H+ -> 3-oxoadipate-enol-lactone + CO2  (cytosol)
   Genes: WP_100494400.1 or WP_100493762.1
Subsystem: Benzoate degradation

1. S-methylmethionine homocysteine transmethylase, EC 2.1.1.10
   S-Methyl-L-methionine + Homocysteine <-> 2 L-Methionine + H+  (cytosol)
   Genes: WP_207761557.1
Subsystem: L-methionine salvage from L-homocysteine

1. acyl-coenzyme A ligase, EC 6.2.1.3
   ATP + CoA + ocdca -> PPi + AMP + H+ + strcoa  (cytosol)
   Genes: WP_165773710.1 or WP_100494581.1 or WP_100494090.1 or WP_100493937.1
2. acyl-coenzyme A ligase, EC 6.2.1.3
   ATP + CoA + Myristic acid -> PPi + AMP + H+ + Myristoyl-CoA  (cytosol)
   Genes: WP_165773710.1 or WP_100494581.1 or WP_100494090.1 or WP_100493937.1
Subsystem: long-chain fatty acid activation

1. Succinate:(acceptor) oxidoreductase, EC 1.3.99.1
   FADH2 + Fumarate -> FAD + Succinate + H+  (cytosol)
   Genes: WP_100494742.1
Subsystem: Carbon fixation pathways in prokaryotes

1. AMID5, EC 3.5.1.4
   Acrylamide + H2O -> Acrylate + NH3  (cytosol)
   Genes: WP_100494060.1
Subsystem: Styrene degradation

1. 3-aminopropanal:NAD+ oxidoreductase, EC 1.2.1.-, 1.2.1.19, 1.2.1.3
   beta-Alanine + NADH + 2 H+ <-> 3-Aminopropanal + H2O + NAD  (cytosol)
   Genes: WP_100494444.1
Subsystem: beta-Alanine metabolism

1. (S)-dihydroorotate:quinone oxidoreductase, EC 1.3.3.1, 1.3.5.2
   S-Dihydroorotate + Ubiquinone-8 -> Orotate + Ubiquinol-8  (cytosol)
   Genes: WP_100494721.1
Subsystem: superpathway of histidine, purine, and pyrimidine biosynthesis

1. Indole-3-acetamide amidohydrolase, EC 3.5.1.4
   Indole-3-acetamide + H2O -> Indoleacetate + NH3  (cytosol)
   Genes: WP_100494060.1
2. rxn02989
   2-Amino-3-carboxymuconate semialdehyde -> Quinolinate + H2O  (cytosol)
Subsystem: Tryptophan metabolism

1. glycinamide ribonucleotide transformylase, EC 2.1.2.-
   ATP + Formate + GAR -> ADP + Phosphate + H+ + N-Formyl-GAR  (cytosol)
   Genes: WP_100494432.1
Subsystem: superpathway of purine nucleotides de novo biosynthesis II

1. D-glucose-6-phosphate:NADP+ 1-oxidoreductase, EC 1.1.1.363, 1.1.1.49
   NADP + D-glucose-6-phosphate <-> NADPH + H+ + 6-phospho-D-glucono-1-5-lactone  (cytosol)
   Genes: WP_100493323.1
Subsystem: pentose phosphate pathway (oxidative branch) I

1. 4-amino-5-aminomethyl-2-methylpyrimidine aminohydrolase, EC 3.5.99.2
   (4-amino-2-methylpyrimidin-5-yl)methanaminium + H2O + H+ <-> NH3 + Toxopyrimidine  (cytosol)
   Genes: WP_100494057.1
Subsystem: base-degraded thiamine salvage

1. ATP:[ThiS] adenylyltransferase, EC 2.7.7.73, 2.7.7.M15
   Adenylated-ThiS-Proteins + PPi -> ATP + C-terminal Gly-Gly residue  (cytosol)
   Genes: WP_100494889.1 or WP_100494890.1
2. thiazole synthase, EC 2.8.1.10
   (2R,5Z)-4-methyl-5-[2-(phosphonatooxy)ethylidene]-2,5-dihydro-1,3-thiazole-2-carboxylate + C-terminal Gly-Gly residue + 2 H2O + H+ -> Iminoglycine + C-terminal Gly-NH-CH(2)-C(O)SH residue + 1-deoxy-D-xylulose5-phosphate  (cytosol)
   Genes: WP_100494891.1
Subsystem: thiazole biosynthesis II (aerobic bacteria)

1. 3-oxo-pimeloyl-[acp] methyl ester reductase, EC 1.1.1.100
   3-Ketopimeloyl-ACP-methyl-esters + NADPH + H+ <-> 3-hydroxypimeloyl-ACP-methyl-esters + NADP  (cytosol)
   Genes: WP_100494913.1 or WP_243387642.1
Subsystem: biotin biosynthesis I

1. pyruvate:NAD+ 2-oxidoreductase (CoA-acetylating), EC 1.2.1.-, 1.2.1.M10, 1.2.4.1
   NAD + CoA + Pyruvate -> NADH + CO2 + Acetyl-CoA  (cytosol)
   Genes: WP_100493675.1
Subsystem: pyruvate fermentation to acetate and lactate I

1. rxn43581_c0, EC 1.17.7.3
   Oxidized-flavodoxins + H2O + 1-Hydroxy-2-methyl-2-butenyl 4-diphosphate <-> Reduced-flavodoxins + 2 H+ + 2-C-methyl-D-erythritol2-4-cyclodiphosphate  (cytosol)
   Genes: WP_100494320.1
Subsystem: methylerythritol phosphate pathway I

1. alpha-D-glucosyl-3-phospho-D-glycerate phosphohydrolase, EC 3.1.3.85
   (2R)-2-(alpha-D-Glucopyranosyloxy)-3-(phosphonooxy)propanoate + H2O <-> (2R)-2-(alpha-D-glucopyranosyloxy)-3-hydroxypropanoate + Phosphate  (cytosol)
   Genes: WP_100494201.1
Subsystem: glucosylglycerate biosynthesis I

1. maltodextrin phosphorylase, EC 2.4.1.1
   Phosphate + Maltotetraose -> Glucose-1-phosphate + Amylotriose  (cytosol)
   Genes: WP_100493208.1
Subsystem: glycogen degradation I

1. 6-Amino-2-oxohexanoate cyclation
   2-Oxo-6-aminocaproate -> delta1-Piperideine-2-carboxylate + H2O + H+  (cytosol)
Subsystem: Lysine degradation

1. RXN-8243
   H2O2 + 2-Oxo-6-aminocaproate -> 5-Aminopentanoate + H2O + CO2  (cytosol)
Subsystem: L-lysine degradation VII

1. UDP-N-acetyl-D-mannosamine:N-acetyl-beta-D-glucosaminyldiphosphoundecaprenol beta-1,4-N-acetylmannosaminyltransferase, EC 2.4.1.187
   UDP-N-acetyl-D-mannosamine + Undecaprenyl diphospho N-acetyl-glucosamine -> N-Acetyl-beta-D-mannosaminyl-1,4-N-acetyl-D- glucosaminyldiphosphoundecaprenol + UDP  (cytosol)
Subsystem: poly(ribitol phosphate) wall teichoic acid biosynthesis I (B. subtilis)

1. Farnesyl diphosphate:Isopentenyl diphosphate farnesyl cistransferase, EC 2.5.1.-
   Isopentenyldiphosphate + Farnesyldiphosphate -> trans,trans,cis-Geranylgeranyl diphosphate + PPi + H+  (cytosol)
Subsystem: rubber biosynthesis

1. rxn45106_c0, EC 2.6.1.58
   Pyruvate + L-Histidine -> L-Alanine  (cytosol)
Subsystem: L-histidine degradation V

1. rxn41492_c0
   Dehydroalanine -> 2-iminiopropanoate  (cytosol)
2. rxn44493_c0
   H2O + 2-iminiopropanoate -> NH3 + Pyruvate  (cytosol)
Subsystem: L-methionine biosynthesis I

1. rxn47875_c0
   L-Cysteine -> H+ + H2S + Dehydroalanine  (cytosol)
Subsystem: L-cysteine degradation II